R group synthesis in Homo sapiens
Subsystem of reconA (resendislab/Modeling_Heterogeneity_Cancer_Metabolism_MICOM), a genome-scale metabolic model of Homo sapiens. It holds 3 reactions.

- FADH2(2-) [mitochondrion] + (E)-hexadec-2-enoyl-CoA(4-) [cytoplasm] + 4 H+ [mitochondrion] => FAD [mitochondrion] + fatty acyl-CoA [cytoplasm]. R group artificial flux (C16:1), no gene assigned.
- H2O + fatty acyl-CoA => 5 H+ + coenzyme A(4-) + fatty acid anion in the cytoplasm. R group coenzyme a ligase, no gene assigned. HR fatty acid metabolism - R groups = acyl groups, Rtotal, Rtotal2, Rtotal3 correspond to three possible acyl groups added to glycerol Carbon stoichiometry normalized wrt C16 R1 - C16 groups R2 - essential FA + associated derivatives R3 - non-essential, dietary FA (C18) R4 - monounsaturated FA R5 -other (C26, C24) NJ
- fatty acyl-CoA <=> palmitoyl-CoA(4-) + 4 H+ in the cytoplasm. R group to palmitate conversion, no gene assigned. cytosolic conversion of pooled FA into palmitate (so subsequent transport into mit w/ FA oxidation can occur). Since Carbon stoichiometry normalized wrt C16 ratio between Rgroupcoa and pmtcoa is 1:1 HR fatty acid metabolism - R groups = acyl groups, Rtotal, Rtotal2, Rtotal3 correspond to three possible acyl groups added to glycerol R1 - C16 groups R2 - essential FA + associated derivatives R3 - non-essential, dietary FA (C18) R4 - monounsaturated FA R5 -other (C26, C24) NJ